Degradation of flavonoids - Rickettsia prowazekii GvV257
KEGG pathway rpg00946
Organism: Rickettsia prowazekii GvV257 (Prokaryotes > Bacteria > Alphaproteobacteria > Rickettsia)
Projected from a reference pathway through KEGG orthologs, so not all of it need apply to this organism.
Class: Metabolism > Biosynthesis of other secondary metabolites

[Reactions]
Daidzin => Daidzein. Daidzin + H2O <=> Daidzein + beta-D-Glucose (R13051, EC 3.2.1.21). Catalysed by beta-glucosidase: MA5_00465.
Genistin => Genistein. Genistin + H2O <=> Genistein + beta-D-Glucose (R13052, EC 3.2.1.21). Catalysed by beta-glucosidase: MA5_00465.
Isoquercitrin => Quercetin. Isoquercitrin + H2O <=> Quercetin + beta-D-Glucose (R13065, EC 3.2.1.21). Catalysed by beta-glucosidase: MA5_00465.
Naringenin 7-O-beta-D-glucoside => Naringenin. Naringenin 7-O-beta-D-glucoside + H2O <=> Naringenin + beta-D-Glucose (R13081, EC 3.2.1.21). Catalysed by beta-glucosidase: MA5_00465.
